incomplete reductive TCA cycle in an organism or community that the file does not name
Subsystem of GCA_000012845.1 (dienerlab/2026_strain_course), a genome-scale metabolic model of an organism or community that the file does not name. It holds 13 reactions and 7 genes.

reaction | equation | compartment | EC | gene rule | PMID
(S)-malate:NAD+ oxidoreductase | NAD + L-Malate <-> H+ + NADH + Oxaloacetate | cytosol | 1.1.1.37 | CP000140_1_388 | -
(S)-malate hydro-lyase (fumarate-forming) | L-Malate <-> H2O + Fumarate | cytosol | 4.2.1.2 | CP000140_1_1681 or CP000140_1_2787 or CP000140_1_592 | -
fumarate reductase | Fumarate + Menaquinol 8 -> Succinate + Menaquinone 8 | cytosol | 1.3.5.1 | CP000140_1_3053 | -
Succinate:CoA ligase (ADP-forming) | ATP + CoA + Succinate <-> ADP + Phosphate + Succinyl-CoA | cytosol | 6.2.1.5 | - | -
2-oxoglutarate synthase | CO2 + H+ + Succinyl-CoA + 2 Reducedferredoxin <-> 2-Oxoglutarate + CoA + 2 Oxidizedferredoxin | cytosol | 1.2.7.3 | CP000140_1_2826 and CP000140_1_2827 | -
fumarate reductase complex (i.e. FRD, involved in anaerobic respiration, repressed in aerobic respiration) | Succinate + Ubiquinone-8 -> Fumarate + Ubiquinol-8 | cytosol | 1.3.5.1 | CP000140_1_3053 | -
fumarate reductase | Fumarate + 2-Demethylmenaquinol 8 -> Succinate + 2-Demethylmenaquinone 8 | cytosol | 1.3.5.1 | CP000140_1_3053 | -
Succinic dehydrogenase | Succinate + Ubiquinone-6 -> Fumarate + Ubiquinol-6 | cytosol | 1.3.5.1 | CP000140_1_3053 | -
fumarate reductase | Fumarate + Menaquinol6 -> Succinate + Menaquinone6 | cytosol | 1.3.5.1 | CP000140_1_3053 | -
succinate dehydrogenase (menaquinol 7:0 proton) | Fumarate [cytosol] + mql7 [extracellular space] <-> Succinate [cytosol] + Menaquinone 7 [extracellular space] | several | 1.3.5.1 | CP000140_1_3053 | -
succinate dehydrogenase (methylmenaquinol 7: 0proton) | Fumarate [cytosol] + methymenaquinol 7 [extracellular space] -> Succinate [cytosol] + methylmenaquinone 7 [extracellular space] | several | 1.3.5.1 | CP000140_1_3053 | -
Itaconate:CoA ligase (ADP-forming) | H+ + ATP + CoA + Itaconate <-> ADP + Phosphate + Itaconyl-CoA | cytosol | 6.2.1.5 | - | -
3-(3,5-Diiodo-4-hydroxyphenyl)lactate:NAD+ oxidoreductase | NAD + 3-(3,5-Diiodo-4-hydroxyphenyl)lactate <-> H+ + NADH + 3,5-Diiodo-4-hydroxyphenylpyruvate | cytosol | 1.1.1.37 | CP000140_1_388 | -